A KEGG organism pathway
Organism: Yersinia enterocolitica subsp. enterocolitica 8081 (serotype 0:8) (Prokaryotes > Bacteria > Enterobacteria > Yersinia)
Projected from a reference pathway through KEGG orthologs, so not all of it need apply to this organism.

Reaction sequence 1 (genes listed for only part of it)
1) L-Methionine => S-Adenosyl-L-methionine. Orthophosphate + Diphosphate + S-Adenosyl-L-methionine <=> ATP + L-Methionine + H2O (R00177, EC 2.5.1.6). Catalysed by S-adenosylmethionine synthetase: metK (YE3421).
2) S-Adenosyl-L-methionine => S-Adenosylmethioninamine. S-Adenosyl-L-methionine + H+ <=> S-Adenosylmethioninamine + CO2 (R00178, EC 4.1.1.50). Catalysed by S-adenosylmethionine decarboxylase: speD (YE0709).
3) S-Adenosylmethioninamine => 5'-Methylthioadenosine. S-Adenosylmethioninamine + Putrescine <=> 5'-Methylthioadenosine + Spermidine (R01920, EC 2.5.1.16). Catalysed by spermidine synthase: speE (YE0710).
4) 5'-Methylthioadenosine => 5-Methylthio-D-ribose. 5'-Methylthioadenosine + H2O <=> Adenine + 5-Methylthio-D-ribose (R01401, EC 3.2.2.9). Catalysed by adenosylhomocysteine nucleosidase: mtnN (YE0739).
5) 5-Methylthio-D-ribose => S-Methyl-5-thio-D-ribose 1-phosphate. ATP + 5-Methylthio-D-ribose <=> ADP + S-Methyl-5-thio-D-ribose 1-phosphate (R04143, EC 2.7.1.100). Catalysed by 5-methylthioribose kinase: mtrK (YE3228).
Alternative to steps 4-5: 5'-Methylthioadenosine => S-Methyl-5-thio-D-ribose 1-phosphate. 5'-Methylthioadenosine + Orthophosphate <=> Adenine + S-Methyl-5-thio-D-ribose 1-phosphate (R01402, EC 2.4.2.28). Catalysed by purine-nucleoside/S-methyl-5'-thioadenosine phosphorylase / adenosine deaminase: YE0892.
6) S-Methyl-5-thio-D-ribose 1-phosphate <=> S-Methyl-5-thio-D-ribulose 1-phosphate (R04420, EC 5.3.1.23). Catalysed by methylthioribose-1-phosphate isomerase: YE3230.
7) S-Methyl-5-thio-D-ribulose 1-phosphate => 2,3-Diketo-5-methylthiopentyl-1-phosphate. S-Methyl-5-thio-D-ribulose 1-phosphate <=> 2,3-Diketo-5-methylthiopentyl-1-phosphate + H2O (R07392, EC 4.2.1.109). Catalysed by methylthioribulose-1-phosphate dehydratase: YE3233.
8) 2,3-Diketo-5-methylthiopentyl-1-phosphate => 2-Hydroxy-3-keto-5-methylthiopentenyl-1-phosphate. Reaction R07393. No gene is listed for this step.
9) 2-Hydroxy-3-keto-5-methylthiopentenyl-1-phosphate => 1,2-Dihydroxy-5-(methylthio)pent-1-en-3-one. Reaction R07394. No gene is listed for this step.
Alternative to steps 8-9: 2,3-Diketo-5-methylthiopentyl-1-phosphate => 1,2-Dihydroxy-5-(methylthio)pent-1-en-3-one. 2,3-Diketo-5-methylthiopentyl-1-phosphate + H2O <=> 1,2-Dihydroxy-5-(methylthio)pent-1-en-3-one + Orthophosphate (R07395, EC 3.1.3.77). Catalysed by enolase-phosphatase E1: MasA (YE3232).
10) 1,2-Dihydroxy-5-(methylthio)pent-1-en-3-one => 4-Methylthio-2-oxobutanoic acid. 1,2-Dihydroxy-5-(methylthio)pent-1-en-3-one + Oxygen <=> 4-Methylthio-2-oxobutanoic acid + Formate (R07364, EC 1.13.11.54). Catalysed by 1,2-dihydroxy-3-keto-5-methylthiopentene dioxygenase: YE3231.
11) 4-Methylthio-2-oxobutanoic acid => L-Methionine. 4-Methylthio-2-oxobutanoic acid + L-Glutamate <=> L-Methionine + 2-Oxoglutarate (R07396, EC 2.6.1.57). Catalysed by aromatic-amino-acid transaminase: tyrB (YE3847).

Reaction sequence 2 (genes listed for only part of it)
1) L-Aspartate => 4-Phospho-L-aspartate. ATP + L-Aspartate <=> ADP + 4-Phospho-L-aspartate (R00480, EC 2.7.2.4). Catalysed by aspartate kinase: lysC (YE3873); bifunctional aspartokinase / homoserine dehydrogenase 1: thrA (YE0600); bifunctional aspartokinase / homoserine dehydrogenase 2: metL (YE0112).
2) 4-Phospho-L-aspartate => L-Aspartate 4-semialdehyde. L-Aspartate 4-semialdehyde + Orthophosphate + NADP+ <=> 4-Phospho-L-aspartate + NADPH + H+ (R02291, EC 1.2.1.11). Catalysed by aspartate-semialdehyde dehydrogenase: asd (YE4018).
3) L-Aspartate 4-semialdehyde <=> L-Homoserine. L-Homoserine + NAD+ <=> L-Aspartate 4-semialdehyde + NADH + H+ (R01773, EC 1.1.1.3). Catalysed by bifunctional aspartokinase / homoserine dehydrogenase 1: thrA; bifunctional aspartokinase / homoserine dehydrogenase 2: metL. Alternatively: L-Homoserine + NADP+ <=> L-Aspartate 4-semialdehyde + NADPH + H+ (R01775, EC 1.1.1.3). Catalysed by bifunctional aspartokinase / homoserine dehydrogenase 1: thrA; bifunctional aspartokinase / homoserine dehydrogenase 2: metL.
4) L-Homoserine <=> O-Succinyl-L-homoserine. Succinyl-CoA + L-Homoserine <=> CoA + O-Succinyl-L-homoserine (R01777, EC 2.3.1.46). Catalysed by homoserine O-succinyltransferase/O-acetyltransferase: metA (YE3882).
5) O-Succinyl-L-homoserine => L-Cystathionine. O-Succinyl-L-homoserine + L-Cysteine <=> L-Cystathionine + Succinate (R03260, EC 2.5.1.48). Catalysed by cystathionine gamma-synthase: metB (YE0111).
6) From the product of step 3: L-Homoserine => O-Phospho-L-homoserine. ATP + L-Homoserine <=> ADP + O-Phospho-L-homoserine (R01771, EC 2.7.1.39). Catalysed by homoserine kinase: thrB (YE0601).
7) O-Phospho-L-homoserine => L-Cystathionine. Reaction R13363. No gene is listed for this step.
8) L-Cystathionine => L-Homocysteine. L-Cystathionine + H2O <=> L-Homocysteine + Ammonia + Pyruvate (R01286, EC 4.4.1.13). Catalysed by cysteine-S-conjugate beta-lyase: metC (YE3647); cysteine-S-conjugate beta-lyase: YE2010.
9) L-Homocysteine => L-Methionine. 5-Methyltetrahydrofolate + L-Homocysteine <=> Tetrahydrofolate + L-Methionine (R00946, EC 2.1.1.13). Catalysed by 5-methyltetrahydrofolate--homocysteine methyltransferase: metH (YE3875). Alternatively: 5-Methyltetrahydropteroyltri-L-glutamate + L-Homocysteine <=> Tetrahydropteroyltri-L-glutamate + L-Methionine (R04405, EC 2.1.1.14). Catalysed by 5-methyltetrahydropteroyltriglutamate--homocysteine methyltransferase: metE (YE0249).

Reaction sequence 3
1) L-Serine <=> O-Acetyl-L-serine. L-Serine + Acetyl-CoA <=> O-Acetyl-L-serine + CoA (R00586, EC 2.3.1.30). Catalysed by serine O-acetyltransferase: cysE (YE0082).
2) O-Acetyl-L-serine + Hydrogen sulfide => L-Cysteine. O-Acetyl-L-serine + Hydrogen sulfide <=> L-Cysteine + Acetate (R00897, EC 2.5.1.47). Catalysed by cysteine synthase: cysK (YE1208), YE3124.

Reaction sequence 4
1) L-Serine + L-Homocysteine => L-Cystathionine. L-Serine + L-Homocysteine <=> L-Cystathionine + H2O (R01290, EC 4.2.1.22). Catalysed by cystathionine beta-synthase: uptG (YE1470).
2) L-Cystathionine <=> L-Cysteine. L-Cystathionine + H2O <=> L-Cysteine + Ammonia + 2-Oxobutanoate (R01001, EC 4.4.1.1). Catalysed by cystathionine gamma-lyase: uptH (YE1469).

Reaction sequence 5 (genes listed for only part of it)
1) L-Methionine => S-Adenosyl-L-methionine. Reaction R00177 (metK), as in step 1 of reaction sequence 1.
2) S-Adenosyl-L-methionine => S-Adenosyl-L-homocysteine. Reaction R10404. No gene is listed for this step.
3) S-Adenosyl-L-homocysteine => S-Ribosyl-L-homocysteine. S-Adenosyl-L-homocysteine + H2O <=> S-Ribosyl-L-homocysteine + Adenine (R00194, EC 3.2.2.9). Catalysed by adenosylhomocysteine nucleosidase: mtnN.
4) S-Ribosyl-L-homocysteine => L-Homocysteine. S-Ribosyl-L-homocysteine <=> (S)-4,5-Dihydroxypentane-2,3-dione + L-Homocysteine (R01291, EC 4.4.1.21). Catalysed by S-ribosylhomocysteine lyase: luxS (YE0839).
5) L-Homocysteine => L-Cystathionine. Reaction R10305. No gene is listed for this step.
6) L-Cystathionine <=> L-Cysteine. Reaction R01001 (uptH), as in step 2 of reaction sequence 4.

Further reactions
S-Adenosyl-L-methionine => S-Adenosyl-L-homocysteine. S-Adenosyl-L-methionine + DNA cytosine <=> S-Adenosyl-L-homocysteine + 5-Methylcytosine in DNA (R04858, EC 2.1.1.37). Catalysed by DNA (cytosine-5)-methyltransferase 1: YE1681, dcm (YE2362).
S-Adenosyl-L-methionine => N-Acyl-L-homoserine lactone + 5'-Methylthioadenosine. Acyl-[acyl-carrier protein] + S-Adenosyl-L-methionine <=> Acyl-carrier protein + 5'-Methylthioadenosine + N-Acyl-L-homoserine lactone (R08940, EC 2.3.1.184). Catalysed by acyl homoserine lactone synthase: yenI (YE1600).
1,2-Dihydroxy-5-(methylthio)pent-1-en-3-one => 3-(Methylthio)propanoate. 1,2-Dihydroxy-5-(methylthio)pent-1-en-3-one + Oxygen <=> 3-(Methylthio)propanoate + Formate + CO (R07363, EC 1.13.11.53). Catalysed by 1,2-dihydroxy-3-keto-5-methylthiopentene dioxygenase: YE3231.
L-Homoserine => O-Acetyl-L-homoserine. Acetyl-CoA + L-Homoserine <=> CoA + O-Acetyl-L-homoserine (R01776, EC 2.3.1.31). Catalysed by homoserine O-succinyltransferase/O-acetyltransferase: metA.
O-Acetyl-L-homoserine => L-Homocysteine. O-Acetyl-L-homoserine + Thiosulfate + Thioredoxin + H+ <=> L-Homocysteine + Sulfite + Thioredoxin disulfide + Acetate (R02026). Catalysed by cystathionine gamma-synthase: metB.
O-Acetyl-L-homoserine => L-Cystathionine. O-Acetyl-L-homoserine + L-Cysteine <=> L-Cystathionine + Acetate (R03217, EC 2.5.1.48). Catalysed by cystathionine gamma-synthase: metB.
O-Succinyl-L-homoserine => 2-Oxobutanoate. O-Succinyl-L-homoserine + H2O <=> 2-Oxobutanoate + Succinate + Ammonia (R00999, EC 2.5.1.48). Catalysed by cystathionine gamma-synthase: metB.
2-Oxobutanoate <=> (S)-2-Aminobutanoate. (S)-2-Aminobutanoate + 2-Oxoglutarate <=> 2-Oxobutanoate + L-Glutamate (R10991, EC 2.6.1.42). Catalysed by branched-chain amino acid aminotransferase: ilvE (YE0150).
(S)-2-Aminobutanoate => gamma-L-Glutamyl-L-2-aminobutyrate. ATP + L-Glutamate + (S)-2-Aminobutanoate <=> ADP + Orthophosphate + gamma-L-Glutamyl-L-2-aminobutyrate (R10993, EC 6.3.2.2). Catalysed by glutamate---cysteine ligase: gshA (YE0838).
gamma-L-Glutamyl-L-2-aminobutyrate => Ophthalmate. ATP + gamma-L-Glutamyl-L-2-aminobutyrate + Glycine <=> ADP + Orthophosphate + Ophthalmate (R10994, EC 6.3.2.3). Catalysed by glutathione synthase: gshB (YE3427).
O-Succinyl-L-homoserine => L-Homocysteine. O-Succinyl-L-homoserine + Hydrogen sulfide <=> L-Homocysteine + Succinate (R01288, EC 2.5.1.48). Catalysed by cystathionine gamma-synthase: metB.
L-Cysteine <=> Pyruvate. L-Cysteine + H2O <=> Hydrogen sulfide + Pyruvate + Ammonia (R00782, EC 4.4.1.1, 4.4.1.13). Catalysed by cystathionine gamma-lyase: uptH; cysteine-S-conjugate beta-lyase: metC; cysteine-S-conjugate beta-lyase: YE2010.
3-Sulfino-L-alanine => 3-Sulfinylpyruvate. 3-Sulfino-L-alanine + 2-Oxoglutarate <=> 3-Sulfinylpyruvate + L-Glutamate (R02619, EC 2.6.1.1). Catalysed by aspartate aminotransferase: aspC (YE1561).
Mercaptopyruvate => Pyruvate. Mercaptopyruvate + Thioredoxin <=> Hydrogen sulfide + Pyruvate + Thioredoxin disulfide (R03105, EC 2.8.1.2). Catalysed by thiosulfate/3-mercaptopyruvate sulfurtransferase: YE2868.
L-Cysteine <=> Mercaptopyruvate. L-Cysteine + 2-Oxoglutarate <=> Mercaptopyruvate + Glutamate (R00896, EC 2.6.1.1). Catalysed by aspartate aminotransferase: aspC.
L-Cysteate <=> 3-Sulfopyruvate. L-Cysteate + 2-Oxoglutarate <=> 3-Sulfopyruvate + L-Glutamate (R02433, EC 2.6.1.1). Catalysed by aspartate aminotransferase: aspC.
L-Cysteine <=> D-Cysteine (R00903, EC 5.1.1.10). Catalysed by amino-acid racemase: YE1289.
D-Cysteine => Pyruvate. D-Cysteine + H2O <=> Hydrogen sulfide + Ammonia + Pyruvate (R01874, EC 4.4.1.15). Catalysed by D-cysteine desulfhydrase: YedO (YE2517).
L-Cystine => Thiocysteine. L-Cystine + H2O <=> Pyruvate + Ammonia + Thiocysteine (R02408, EC 4.4.1.1, 4.4.1.13). Catalysed by cystathionine gamma-lyase: uptH; cysteine-S-conjugate beta-lyase: metC; cysteine-S-conjugate beta-lyase: YE2010.
L-Serine => Dehydroalanine. L-Serine <=> Dehydroalanine + H2O (R00590, EC 4.3.1.17). Catalysed by L-serine dehydratase: sdaB (YE1472), sdaA (YE1779).
O-Phospho-L-serine <=> 3-Phosphonooxypyruvate. O-Phospho-L-serine + 2-Oxoglutarate <=> 3-Phosphonooxypyruvate + L-Glutamate (R04173, EC 2.6.1.52). Catalysed by phosphoserine aminotransferase: serC (YE1537).
3-Phosphonooxypyruvate <=> 3-Phospho-D-glycerate. 3-Phospho-D-glycerate + NAD+ <=> 3-Phosphonooxypyruvate + NADH + H+ (R01513, EC 1.1.1.95). Catalysed by D-3-phosphoglycerate dehydrogenase / 2-oxoglutarate reductase: YE2604, serA (YE3400).
O-Phospho-L-serine => L-Cysteine. O-Phospho-L-serine + Hydrogen sulfide <=> L-Cysteine + Orthophosphate (R07274, EC 2.5.1.47). Catalysed by cysteine synthase: cysK, YE3124.
O-Acetyl-L-serine => S-Sulfo-L-cysteine. O-Acetyl-L-serine + Thiosulfate <=> S-Sulfo-L-cysteine + Acetate (R03132, EC 2.5.1.144). Catalysed by S-sulfo-L-cysteine synthase (O-acetyl-L-serine-dependent): cysM (YE1198).
L-Methionine S-oxide => L-Methionine. L-Methionine + Thioredoxin disulfide + H2O <=> L-Methionine S-oxide + Thioredoxin (R02025, EC 1.8.4.14). Catalysed by L-methionine (R)-S-oxide reductase: YE1866.
(2R)-3-Sulfolactate <=> 3-Sulfopyruvate. (2R)-3-Sulfolactate + NAD+ <=> 3-Sulfopyruvate + NADH + H+ (R07136, EC 1.1.1.37). Catalysed by malate dehydrogenase: mdh (YE0414).

Name of this pathway: Cysteine and methionine metabolism - Yersinia enterocolitica subsp. enterocolitica 8081 (serotype 0:8)
KEGG pathway yen00270
Class: Metabolism > Amino acid metabolism

Cysteine and methionine are sulfur-containing amino acids. Cysteine is synthesized from serine through different pathways in different organism groups. In bacteria and plants, cysteine is converted from serine (via acetylserine) by transfer of hydrogen sulfide. In animals, methionine-derived homocysteine is used as sulfur source and its condensation product with serine (cystathionine) is converted to cysteine. Cysteine is metabolized to pyruvate in multiple routes. Methionine is an essential amino acid, which animals cannot synthesize. In bacteria and plants, methionine is synthesized from aspartate. S-Adenosylmethionine (SAM), synthesized from methionine and ATP, is a methyl group donor in many important transfer reactions including DNA methylation for regulation of gene expression. SAM may also be used to regenerate methionine in the methionine salvage pathway.

Modules complete in this genome
Cysteine biosynthesis, serine => cysteine (M00021)
Methionine salvage pathway (M00034)
Cysteine biosynthesis, homocysteine + serine => cysteine (M00338)
Methionine biosynthesis, aspartate => homoserine => methionine (M00017)
